De Novo Triacylglycerol Biosynthesis TG(18:1(11Z)/20:5(5Z,8Z,11Z,14Z,17Z)/18:3(6Z,9Z,12Z)) (SMP0154942)

Organism: Bos taurus
Category: Metabolite Pathway / Metabolic
Propagated by homology from SMP0022090

Summary:
A triglyceride (TG, triacylglycerol, TAG, or triacylglyceride) is an ester derived from glycerol and three fatty acids. Triglycerides are the main constituents of body fat in humans and other animals, as well as vegetable fat. They are also present in the blood to enable the bidirectional transference of adipose fat and blood glucose from the liver, and are a major component of human skin oils. (Wikipedia) De novo biosynthesis of triglycerides is also known as the phosphatidic acid pathway, and it is mainly associated with the liver and adipose tissue. All membrane-localized enzymes are coloured dark green in the image. First, dihydroxyacetone phosphate (or glycerone phosphate) from glycolysis is used by the cytosolic enzyme glycerol-3-phosphate dehydrogenase [NAD(+)] to synthesize sn-glycerol 3-phosphate. Second, the mitochondrial outer membrane enzyme glycerol-3-phosphate acyltransferase esterifies an acyl-group to the sn-1 position of sn-glycerol 3-phosphate to form 1-acyl-sn-glycerol 3-phosphate (lysophosphatidic acid or LPA). The next three steps are localized to the endoplasmic reticulum membrane. The enzyme 1-acyl-sn-glycerol-3-phosphate acyltransferase converts LPA into phosphatidic acid (1,2-diacyl-sn-glycerol 3-phosphate) by esterifying an acyl-group to the sn-2 position of the glycerol backbone. Next, magnesium-dependent phosphatidate phosphatase catalyzes the conversion of phosphatidic acid into diacylglycerol. Last, the enzyme diacylglycerol O-acyltransferase synthesizes triacylglycerol from diacylglycerol and a fatty acyl-CoA.

References:
PMID 16305752, PMID 16276094, PMID 11860120, PMID 19393038, PMID 11827942, PMID 12077321